Lactobacillus rhamnosus strain AMC143 (Tjmoutinho/Lactobacillus): genome-scale metabolic model of Lacticaseibacillus rhamnosus
File 47715.245.xml in the GitHub repository Tjmoutinho/Lactobacillus.

The model has 1122 reactions, 1175 metabolites and 762 genes. Metabolites by compartment: cytosol 1070, extracellular 105.
The model file names no subsystems; reactions are grouped by the subsystem or pathway that their identifiers have in BiGG, VMH, KEGG or MetaCyc, so a group may be only a fragment of its pathway.

Subsystems (reactions, genes):
- Reactions with no subsystem: 298, 269
- Transport: 112, 139
- Exchange and demand reactions: 106, 0
- Purine metabolism: 52, 55
- Pyrimidine metabolism: 45, 46
- Glycolysis / Gluconeogenesis: 23, 38
- Glycine, serine and threonine metabolism: 20, 27
- Pentose phosphate pathway: 18, 31
- Pentose and glucuronate interconversions: 17, 20
- Galactose metabolism: 17, 41
- Histidine metabolism: 15, 26
- Amino sugar and nucleotide sugar metabolism: 15, 19
- Porphyrin and chlorophyll metabolism: 14, 5
- Starch and sucrose metabolism: 12, 15
- Arginine and proline metabolism: 12, 9
- Alanine, aspartate and glutamate metabolism: 12, 15
- Fatty acid biosynthesis: 12, 8
- One carbon pool by folate: 11, 9
- Pantothenate and CoA biosynthesis: 10, 9
- Glycerophospholipid metabolism: 10, 14
- Fructose and mannose metabolism: 10, 20
- Nicotinate and nicotinamide metabolism: 10, 15
- Terpenoid backbone biosynthesis: 9, 12
- Cysteine and methionine metabolism: 9, 15
- Pyruvate metabolism: 9, 25
- Lysine biosynthesis: 8, 6
- Propanoate metabolism: 8, 13
- Glyoxylate and dicarboxylate metabolism: 8, 12
- Peptidoglycan biosynthesis: 7, 6
- Thiamine metabolism: 7, 8
- Naphthalene degradation: 7, 3
- Ubiquinone and other terpenoid-quinone biosynthesis: 7, 6
- Streptomycin biosynthesis: 6, 7
- Primary bile acid biosynthesis: 6, 2
- Vitamin B6 metabolism: 6, 6
- Phenylalanine, tyrosine and tryptophan biosynthesis: 6, 7
- Fatty acid elongation: 6, 2
- Inositol phosphate metabolism: 6, 7
- Anthocyanin biosynthesis: 6, 1
- Glutathione metabolism: 5, 8
- Sphingolipid metabolism: 4, 5
- Methane metabolism: 4, 10
- Atrazine degradation: 4, 2
- Retinol metabolism: 4, 3
- Valine, leucine and isoleucine degradation: 4, 3
- Folate biosynthesis: 4, 2
- Tryptophan metabolism: 4, 4
- Phenylalanine metabolism: 3, 6
- Citrate cycle (TCA cycle): 3, 3
- Glycerolipid metabolism: 3, 8
- Ascorbate and aldarate metabolism: 3, 4
- Taurine and hypotaurine metabolism: 3, 5
- Geraniol degradation: 3, 1
- Riboflavin metabolism: 3, 3
- Carbon fixation in photosynthetic organisms: 3, 5
- Chloroalkane and chloroalkene degradation: 3, 3
- Drug metabolism - cytochrome P450: 3, 2
- Butanoate metabolism: 3, 4
- D-Glutamine and D-glutamate metabolism: 3, 3
- Limonene and pinene degradation: 2, 1
- glycerol-3-phosphate to cytochrome bo oxidase electron transfer: 2, 2
- beta-Alanine metabolism: 2, 3
- Fatty Acid Degradation: 2, 4
- Steroid biosynthesis: 2, 1
- Arachidonic acid metabolism: 2, 1
- Ether lipid metabolism: 2, 2
- Polycyclic aromatic hydrocarbon degradation: 2, 1
- Lysine degradation: 2, 1
- D-Alanine metabolism: 2, 2
- Carotenoid biosynthesis: 2, 3
- Glycosphingolipid biosynthesis - ganglio series: 2, 2
- Benzoate degradation: 2, 2
- long-chain fatty acid activation: 2, 1
- Drug metabolism - other enzymes: 2, 2
- C5-Branched dibasic acid metabolism: 2, 5
- Tyrosine metabolism: 2, 5
- glycine betaine biosynthesis IV (from glycine): 2, 0
- superpathway of chorismate metabolism: 2, 0
- S-adenosyl-L-methionine cycle I: 1, 1
- superpathway of purines degradation in plants: 1, 1
- superpathway of (Kdo)2-lipid A biosynthesis: 1, 1
- (aminomethyl)phosphonate degradation: 1, 2
- Phosphonate and phosphinate metabolism: 1, 2
- 2-deoxy-D-glucose 6-phosphate degradation: 1, 1
- pyruvate fermentation to opines: 1, 2
- fructan biosynthesis: 1, 3
- glycerol degradation I: 1, 2
- citrate lyase activation: 1, 1
- Clavulanic acid biosynthesis: 1, 1
- Aminobenzoate degradation: 1, 1
- Synthesis and degradation of ketone bodies: 1, 1
- Lipoic acid metabolism: 1, 1
- succinoglycan biosynthesis: 1, 2
- Selenocompound metabolism: 1, 3
- Flavone and flavonol biosynthesis: 1, 1
- rubber biosynthesis: 1, 1
- Nitrogen metabolism: 1, 1
- sophoraflavanone G biosynthesis: 1, 1
- glycerol degradation V: 1, 3
- heterolactic fermentation: 1, 2
- ATP biosynthesis: 1, 5
- Lipopolysaccharide biosynthesis: 1, 2
- superpathway of methylglyoxal degradation: 1, 2
- aerobic respiration I (cytochrome c): 1, 1
- dibenzothiophene desulfurization: 1, 2
- lactose degradation II: 1, 1
- Cyanoamino acid metabolism: 1, 1
- ophiobolin F biosynthesis: 1, 3
- Metabolism of xenobiotics by cytochrome P450: 1, 2
- vicianin bioactivation: 1, 1
- L-lysine biosynthesis V: 1, 1
- superpathway of cytosolic glycolysis (plants), pyruvate dehydrogenase and TCA cycle: 1, 2
- Styrene degradation: 1, 1
- sedoheptulose bisphosphate bypass: 1, 2
- pentose phosphate pathway (oxidative branch) I: 1, 1
- 2'-deoxymugineic acid phytosiderophore biosynthesis: 1, 1
- superpathway of pentose and pentitol degradation: 1, 2
- L-leucine degradation I: 1, 0
- enterobacterial common antigen biosynthesis: 1, 0
- poly(ribitol phosphate) wall teichoic acid biosynthesis I (B. subtilis): 1, 0
- L-isoleucine degradation I: 1, 0

Biomass reaction GramPositiveBiomass auto biomass: 41.2914 ATP + 0.00793966 NAD + 0.00793966 NADP + 0.00793966 CoA + 0.00793966 FAD + 0.00793966 Pyridoxal phosphate + 0.00793966 S-Adenosyl-L-methionine + 0.261005 L-Glutamate + 0.00793966 Heme + 0.00793966 Mn2+ + 0.409331 Glycine + 0.00793966 Zn2+ + 0.267561 L-Alanine + 0.0424026 GTP + 0.323695 L-Lysine + 0.148326 L-Aspartate + 0.00793966 GSH + 0.00793966 Sulfate + 0.193398 L-Arginine + 0.0261242 CTP + 0.261005 L-Glutamine + 0.216753 L-Serine + 0.00793966 TPP + 0.00793966 Cu2+ + 0.113498 L-Methionine + 0.0282247 UTP + 0.00793966 Ca2+ + 0.0544956 L-Tryptophan + 0.176189 L-Phenylalanine + 41.257 H+ + 0.11104 L-Tyrosine + 0.056954 L-Cysteine + 0.00793966 Tetrahydrofolate + 0.00793966 Cl- + 0.34746 L-Leucine + 0.0143428 dATP + 0.00793966 Putrescine + 0.0819482 L-Histidine + 0.161028 L-Proline + 0.148326 L-Asparagine + 0.00793966 Co2+ + 0.307716 L-Valine + 0.186842 L-Threonine + 0.00793966 Calomide + 0.00793966 10-Formyltetrahydrofolate + 0.00793966 K+ + 0.00793966 Riboflavin + 0.0125315 dGTP + 0.00793966 Mg + 0.00793966 Spermidine + 0.270429 L-Isoleucine + 0.00793966 5-Methyltetrahydrofolate + 0.0125315 dCTP + 0.0143428 TTP + 0.00793966 Siroheme + 0.00180606 Bactoprenyl diphosphate + 0.00793966 Fe2+ + 0.00793966 fe3 + 0.00180606 tcam + 0.00793966 ACP + 0.00793966 2-Demethylmenaquinone 8 + 0.00793966 Menaquinone 8 + 0.00858713 phosphatidylethanolamine dioctadecanoyl + 0.00858713 Phosphatidylglycerol dioctadecanoyl + 0.00793966 Ubiquinone-8 + 0.00180606 Peptidoglycan polymer (n subunits) + 0.00180606 glycerol teichoic acid (n=45), linked, unsubstituted + 0.00180606 glycerol teichoic acid (n=45), linked, D-ala substituted + 0.00180606 glycerol teichoic acid (n=45), linked, glucose substituted + 0.00858713 Diisoheptadecanoylphosphatidylethanolamine + 0.00858713 Dianteisoheptadecanoylphosphatidylethanolamine + 0.00858713 Diisoheptadecanoylphosphatidylglycerol + 0.00858713 Dianteisoheptadecanoylphosphatidylglycerol + 0.00180606 Stearoyllipoteichoic acid (n=24), linked, unsubstituted + 0.00180606 Isoheptadecanoyllipoteichoic acid (n=24), linked, unsubstituted + 0.00180606 Anteisoheptadecanoyllipoteichoic acid (n=24), linked, unsubstituted + 0.00180606 Stearoyllipoteichoic acid (n=24), linked, glucose substituted + 0.00180606 Isoheptadecanoyllipoteichoic acid (n=24), linked, glucose substituted + 0.00180606 Anteisoheptadecanoyllipoteichoic acid (n=24), linked, glucose substituted + 0.00180606 Stearoyllipoteichoic acid (n=24), linked, N-acetyl-D-glucosamine + 0.00180606 Isoheptadecanoyllipoteichoic acid (n=24), linked, N-acetyl-D-glucosamine + 0.00180606 Anteisoheptadecanoyllipoteichoic acid (n=24), linked, N-acetyl-D-glucosamine + 0.00180606 Stearoyllipoteichoic acid (n=24), linked, D-alanine substituted + 0.00180606 Isoheptadecanoyllipoteichoic acid (n=24), linked, D-alanine substituted + 0.00180606 Anteisoheptadecanoyllipoteichoic acid (n=24), linked, D-alanine substituted + 0.00858713 Stearoylcardiolipin (B. subtilis) + 0.00858713 Isoheptadecanoylcardiolipin (B. subtilis) + 0.00858713 Anteisoheptadecanoylcardiolipin (B. subtilis) + Protein biosynthesis + DNA replication + RNA transcription => 45.354 H2O + 41.257 ADP + 41.2491 Phosphate + 0.184895 PPi + 0.00793966 Dimethylbenzimidazole + 0.00793966 Cobinamide + Biomass + 0.00793966 apo-ACP + 0.00722423 Peptidoglycan polymer (n-1 subunits)